One subsystem of Skeletal Muscle ['T1(81398)'] (ACabbia/tissueModels-distance), a genome-scale metabolic model of an organism or community that the file does not name: 32 reactions and 38 genes.
The model file names no subsystems; reactions are grouped by the subsystem or pathway that their identifiers have in BiGG, VMH, KEGG or MetaCyc, so a group may be only a fragment of its pathway.

1. leucine transaminase, EC 2.6.1.42, 2.6.1.6, 2.6.1.67
   2-oxoglutarate(2-) + L-leucine ⇌ 4-methyl-2-oxopentanoate + L-glutamate(1-)  (cytoplasm)
   Genes: HGNC:976

2. methylmalonyl-CoA epimerase/racemase, EC 5.1.99.1
   (R)-methylmalonyl-CoA(5-) ⇌ (S)-methylmalonyl-CoA(5-)  (mitochondrion)
   Genes: HGNC:16732

3. Methylmalonyl-CoA decarboxylase, mitochondrial, EC 4.1.1.41, 4.1.1.9
   H+ + (S)-methylmalonyl-CoA(5-) → CO2 + propionyl-CoA(4-)  (mitochondrion)
   Genes: HGNC:7150

4. acetyl-CoA C-acetyltransferase, mitochondrial, EC 2.3.1.16, 2.3.1.9
   2-methylacetoacetyl-CoA(4-) + coenzyme A(4-) ⇌ acetyl-CoA(4-) + propionyl-CoA(4-)  (mitochondrion)
   Genes: HGNC:4803 or HGNC:83 or HGNC:93

5. Propionyl-CoA carboxylase, mitochondrial, EC 6.4.1.3
   ATP(4-) + hydrogencarbonate + propionyl-CoA(4-) → ADP(3-) + H+ + (S)-methylmalonyl-CoA(5-) + phosphate  (mitochondrion)
   Genes: HGNC:8653 and HGNC:8654

6. methylcrotonoyl-CoA carboxylase, mitochondrial, EC 6.4.1.4
   3-methylbut-2-enoyl-CoA(4-) + ATP(4-) + hydrogencarbonate ⇌ trans-3-methylglutaconyl-CoA(5-) + ADP(3-) + H+ + phosphate  (mitochondrion)
   Genes: HGNC:6936 and HGNC:6937

7. methylglutaconyl-CoA hydratase (reversible), mitochondrial, EC 4.2.1.18
   trans-3-methylglutaconyl-CoA(5-) + H2O ⇌ (3S)-3-hydroxy-3-methylglutaryl-CoA  (mitochondrion)
   Genes: HGNC:890

8. RE2453
   2-methylcrotonoyl-CoA(4-) + ATP(4-) + hydrogencarbonate ⇌ 2-methylglutaconyl-CoA + ADP(3-) + H+ + phosphate  (mitochondrion)
   Genes: HGNC:6936 or HGNC:6937

9. RE2454
   2-methylglutaconyl-CoA + H2O ⇌ 2-methylglutaconic acid + coenzyme A(4-) + H+  (mitochondrion)
   Genes: HGNC:6936 or HGNC:6937

10. methylmalonate-semialdehyde dehydrogenase, EC 1.2.1.27
   2-methyl-3-oxopropanoate + coenzyme A(4-) + NAD(1-) → CO2 + NADH(2-) + propionyl-CoA(4-)  (mitochondrion)
   Genes: HGNC:7179

11. 3-hydroxyacyl-CoA dehydrogenase (2-Methylacetoacetyl-CoA), mitochondrial, EC 1.1.1.178, 1.1.1.35
   (2S,3S)-3-hydroxy-2-methylbutanoyl-CoA(4-) + NAD(1-) ⇌ 2-methylacetoacetyl-CoA(4-) + H+ + NADH(2-)  (mitochondrion)
   Genes: HGNC:3247 or HGNC:4799 or HGNC:4800

12. 3-hydroxyisobutyrate dehydrogenase, mitochondrial, EC 1.1.1.31
   3-hydroxy-2-isobutyrate + NAD(1-) ⇌ 2-methyl-3-oxopropanoate + H+ + NADH(2-)  (mitochondrion)
   Genes: HGNC:4907

13. L-3-aminoisobutyrate transaminase, mitochondrial, EC 2.6.1.40
   2-methyl-3-oxopropanoate + L-glutamate(1-) ⇌ (S)-3-aminoisobutyric acid + 2-oxoglutarate(2-)  (mitochondrion)

14. isoleucine transaminase, mitochondrial, EC 2.6.1.42
   2-oxoglutarate(2-) + L-isoleucine ⇌ 3-methyl-2-oxovalerate + L-glutamate(1-)  (mitochondrion)
   Genes: HGNC:977

15. 2-oxoisovalerate dehydrogenase (acylating; 3-methyl-2-oxopentanoate), mitochondrial, EC 1.2.1, 1.2.1.25
   3-methyl-2-oxovalerate + coenzyme A(4-) + NAD(1-) → 2-methylbutanoyl-CoA(4-) + CO2 + NADH(2-)  (mitochondrion)
   Genes: (HGNC:2698 and HGNC:HGNC:987 and HGNC:986 and HGNC:HGNC:2898) or (HGNC:2698 and HGNC:HGNC:2898 and HGNC:HGNC:987 and HGNC:986)

16. acyl-CoA dehydrogenase (2-methylbutanoyl-CoA), mitochondrial, EC 1.3.99.3
   2-methylbutanoyl-CoA(4-) + FAD → 2-methylcrotonoyl-CoA(4-) + FADH2(2-)  (mitochondrion)
   Genes: HGNC:89 or HGNC:91

17. 2-Methylprop-2-enoyl-CoA (2-Methylbut-2-enoyl-CoA), mitochondrial, EC 4.2.1.17
   2-methylcrotonoyl-CoA(4-) + H2O ⇌ (2S,3S)-3-hydroxy-2-methylbutanoyl-CoA(4-)  (mitochondrion)
   Genes: HGNC:3151 or (HGNC:4801 and HGNC:4803)

18. (S)-2-methylbutanoyl-CoA:acceptor 2,3-oxidoreductase Valine, leucine and isoleucine degradation EC:1.3.99.12
   2-methylbutanoyl-CoA(4-) + coenzyme Q10 → 2-methylcrotonoyl-CoA(4-) + ubiquinol-10  (mitochondrion)
   Genes: HGNC:91

19. (S)-Methylmalonate semialdehyde:NAD+ oxidoreductase Valine, leucine and isoleucine degradation EC:1.2.1.3
   2-methyl-3-oxopropanoate + H2O + NAD(1-) ⇌ methylmalonic acid + 2 H+ + NADH(2-)  (mitochondrion)
   Genes: HGNC:403 or HGNC:404 or HGNC:407 or HGNC:412 or HGNC:877

20. (S)-Methylmalonyl-CoA hydrolase Propanoate metabolism EC:3.1.2.17
   H2O + (S)-methylmalonyl-CoA(5-) ⇌ methylmalonic acid + coenzyme A(4-) + H+  (mitochondrion)

21. 2-oxoisovalerate dehydrogenase (acylating; 4-methyl-2-oxopentaoate), mitochondrial, EC 1.2.1, 1.2.1.25
   4-methyl-2-oxopentanoate + coenzyme A(4-) + NAD(1-) → CO2 + isovaleryl-CoA(4-) + NADH(2-)  (mitochondrion)
   Genes: (HGNC:2698 and HGNC:HGNC:987 and HGNC:986 and HGNC:HGNC:2898) or (HGNC:2698 and HGNC:HGNC:2898 and HGNC:HGNC:987 and HGNC:986)

22. acyl-CoA dehydrogenase (isovaleryl-CoA), mitochondrial, EC 1.3.8.4, 1.3.8.7, 1.3.99.10
   FAD + isovaleryl-CoA(4-) → 3-methylbut-2-enoyl-CoA(4-) + FADH2(2-)  (mitochondrion)
   Genes: HGNC:6186

23. 3-Methylbutanoyl-CoA:(acceptor) 2,3-oxidoreductase Valine, leucine and isoleucine degradation EC:1.3.99.10
   isovaleryl-CoA(4-) + coenzyme Q10 → 3-methylbut-2-enoyl-CoA(4-) + ubiquinol-10  (mitochondrion)
   Genes: HGNC:6186

24. 2-oxoisovalerate dehydrogenase (acylating; 3-methyl-2-oxobutanoate), mitochondrial, EC 1.2.1.25
   3-methyl-2-oxobutanoate + coenzyme A(4-) + NAD(1-) → CO2 + isobutyryl-CoA(4-) + NADH(2-)  (mitochondrion)
   Genes: (HGNC:2698 and HGNC:HGNC:987 and HGNC:986 and HGNC:HGNC:2898) or (HGNC:2698 and HGNC:HGNC:2898 and HGNC:HGNC:987 and HGNC:986)

25. acyl-CoA dehydrogenase (isobutyryl-CoA), mitochondrial, EC 1.3.8, 1.3.99.3
   FAD + isobutyryl-CoA(4-) → methacrylyl-CoA + FADH2(2-)  (mitochondrion)
   Genes: HGNC:87 or HGNC:89

26. 3-hydroxyacyl-CoA dehydratase (3-hydroxyisobutyryl-CoA) (mitochondria), EC 4.2.1.17
   methacrylyl-CoA + H2O ⇌ 3-hydroxy-2-methylpropanoyl-CoA  (mitochondrion)
   Genes: HGNC:3151 or (HGNC:4801 and HGNC:4803)

27. 3-hydroxyisobutyryl-CoA hydrolase, mitochondrial, EC 3.1.2.4
   3-hydroxy-2-methylpropanoyl-CoA + H2O → 3-hydroxy-2-isobutyrate + coenzyme A(4-) + H+  (mitochondrion)

28. (S)-3-Hydroxyisobutyryl-CoA hydro-lyase Valine, leucine and isoleucine degradation EC:4.2.1.17
   methacrylyl-CoA + H2O → 3-hydroxy-2-methylpropanoyl-CoA(4-)  (mitochondrion)
   Genes: HGNC:3151 and HGNC:3247 and HGNC:4801

29. 2-Methylpropanoyl-CoA:oxygen 2,3-oxidoreductase Valine, leucine and isoleucine degradation EC:1.3.99.2
   isobutyryl-CoA(4-) + coenzyme Q10 → methacrylyl-CoA + ubiquinol-10  (mitochondrion)
   Genes: HGNC:90

30. methylmalonyl-CoA mutase, EC 5.4.99.2
   (R)-methylmalonyl-CoA(5-) ⇌ succinyl-CoA(5-)  (mitochondrion)
   Genes: HGNC:7526

31. 3-oxoacid CoA-transferase, EC 2.8.3.5
   acetoacetate + succinyl-CoA(5-) → acetoacetyl-CoA(4-) + succinate(2-)  (mitochondrion)
   Genes: HGNC:18606 or HGNC:8527

32. L-threonine deaminase, EC 4.3.1.19
   L-threonine → 2-oxobutanoate + ammonium  (cytoplasm)
   Genes: HGNC:10691 or HGNC:30404

Subsystem: Valine, leucine, and isoleucine metabolism